A KEGG organism pathway
Organism: Devosia sp. MC521 (Prokaryotes > Bacteria > Alphaproteobacteria > Devosia)
The steps and any description are KEGG's general ones. This genome's genes are matched to them by orthology.

Reaction sequence 1
1. Pyruvate => (S)-2-Acetolactate. (S)-2-Acetolactate + CO2 <=> 2 Pyruvate (R00226, EC 2.2.1.6). Catalysed by acetolactate synthase I/II/III large subunit: H4N61_11670, H4N61_14330; acetolactate synthase I/III small subunit: ilvN (H4N61_11665).
2. (S)-2-Acetolactate <=> 3-Hydroxy-3-methyl-2-oxobutanoic acid (R05071, EC 1.1.1.86). Catalysed by ketol-acid reductoisomerase: ilvC (H4N61_11585).
3. 3-Hydroxy-3-methyl-2-oxobutanoic acid => (R)-2,3-Dihydroxy-3-methylbutanoate. (R)-2,3-Dihydroxy-3-methylbutanoate + NADP+ <=> 3-Hydroxy-3-methyl-2-oxobutanoic acid + NADPH + H+ (R04440, EC 1.1.1.86). Catalysed by ketol-acid reductoisomerase: ilvC.
Alternative to steps 2-3: (S)-2-Acetolactate => (R)-2,3-Dihydroxy-3-methylbutanoate. (R)-2,3-Dihydroxy-3-methylbutanoate + NADP+ <=> (S)-2-Acetolactate + NADPH + H+ (R04439, EC 1.1.1.86). Catalysed by ketol-acid reductoisomerase: ilvC.
4. (R)-2,3-Dihydroxy-3-methylbutanoate => 3-Methyl-2-oxobutanoic acid. (R)-2,3-Dihydroxy-3-methylbutanoate <=> 3-Methyl-2-oxobutanoic acid + H2O (R04441, EC 4.2.1.9). Catalysed by dihydroxy-acid dehydratase: ilvD (H4N61_15365).
5. 3-Methyl-2-oxobutanoic acid <=> L-Valine. L-Valine + 2-Oxoglutarate <=> 3-Methyl-2-oxobutanoic acid + L-Glutamate (R01214, EC 2.6.1.42). Catalysed by branched-chain amino acid aminotransferase: H4N61_12805.
6. New starting compound: 2-Oxobutanoate => (S)-2-Aceto-2-hydroxybutanoate. Pyruvate + 2-Oxobutanoate <=> (S)-2-Aceto-2-hydroxybutanoate + CO2 (R08648, EC 2.2.1.6). Catalysed by acetolactate synthase I/II/III large subunit: H4N61_11670, H4N61_14330; acetolactate synthase I/III small subunit: ilvN.
7. (S)-2-Aceto-2-hydroxybutanoate <=> (R)-3-Hydroxy-3-methyl-2-oxopentanoate (R05069, EC 1.1.1.86). Catalysed by ketol-acid reductoisomerase: ilvC.
8. (R)-3-Hydroxy-3-methyl-2-oxopentanoate => (R)-2,3-Dihydroxy-3-methylpentanoate. (R)-2,3-Dihydroxy-3-methylpentanoate + NADP+ <=> (R)-3-Hydroxy-3-methyl-2-oxopentanoate + NADPH + H+ (R05068, EC 1.1.1.86). Catalysed by ketol-acid reductoisomerase: ilvC.
9. (R)-2,3-Dihydroxy-3-methylpentanoate => (S)-3-Methyl-2-oxopentanoic acid. (R)-2,3-Dihydroxy-3-methylpentanoate <=> (S)-3-Methyl-2-oxopentanoic acid + H2O (R05070, EC 4.2.1.9). Catalysed by dihydroxy-acid dehydratase: ilvD.
10. (S)-3-Methyl-2-oxopentanoic acid <=> L-Isoleucine. L-Isoleucine + 2-Oxoglutarate <=> (S)-3-Methyl-2-oxopentanoic acid + L-Glutamate (R02199, EC 2.6.1.42). Catalysed by branched-chain amino acid aminotransferase: H4N61_12805.

Reaction sequence 2
1. L-Aspartate => 4-Phospho-L-aspartate. ATP + L-Aspartate <=> ADP + 4-Phospho-L-aspartate (R00480, EC 2.7.2.4). Catalysed by aspartate kinase: H4N61_15340.
2. 4-Phospho-L-aspartate => L-Aspartate 4-semialdehyde. L-Aspartate 4-semialdehyde + Orthophosphate + NADP+ <=> 4-Phospho-L-aspartate + NADPH + H+ (R02291, EC 1.2.1.11). Catalysed by aspartate-semialdehyde dehydrogenase: H4N61_16650.
3. L-Aspartate 4-semialdehyde => (2S,4S)-4-Hydroxy-2,3,4,5-tetrahydrodipicolinate. L-Aspartate 4-semialdehyde + Pyruvate <=> (2S,4S)-4-Hydroxy-2,3,4,5-tetrahydrodipicolinate + H2O (R10147, EC 4.3.3.7). Catalysed by 4-hydroxy-tetrahydrodipicolinate synthase: H4N61_05820, H4N61_07560, H4N61_09340.
4. (2S,4S)-4-Hydroxy-2,3,4,5-tetrahydrodipicolinate => 2,3,4,5-Tetrahydrodipicolinate. 2,3,4,5-Tetrahydrodipicolinate + NAD+ + H2O <=> (2S,4S)-4-Hydroxy-2,3,4,5-tetrahydrodipicolinate + NADH + H+ (R04198, EC 1.17.1.8). Catalysed by 4-hydroxy-tetrahydrodipicolinate reductase: H4N61_17380. Alternatively: 2,3,4,5-Tetrahydrodipicolinate + NADP+ + H2O <=> (2S,4S)-4-Hydroxy-2,3,4,5-tetrahydrodipicolinate + NADPH + H+ (R04199, EC 1.17.1.8). Catalysed by 4-hydroxy-tetrahydrodipicolinate reductase: H4N61_17380.
5. 2,3,4,5-Tetrahydrodipicolinate => N-Succinyl-2-L-amino-6-oxoheptanedioate. Succinyl-CoA + 2,3,4,5-Tetrahydrodipicolinate + H2O <=> CoA + N-Succinyl-2-L-amino-6-oxoheptanedioate (R04365, EC 2.3.1.117). Catalysed by 2,3,4,5-tetrahydropyridine-2,6-dicarboxylate N-succinyltransferase: dapD (H4N61_01600).
6. N-Succinyl-2-L-amino-6-oxoheptanedioate => N-Succinyl-LL-2,6-diaminoheptanedioate. N-Succinyl-LL-2,6-diaminoheptanedioate + 2-Oxoglutarate <=> N-Succinyl-2-L-amino-6-oxoheptanedioate + L-Glutamate (R04475, EC 2.6.1.17). Catalysed by acetylornithine/N-succinyldiaminopimelate aminotransferase: H4N61_01230.
7. N-Succinyl-LL-2,6-diaminoheptanedioate => LL-2,6-Diaminoheptanedioate. N-Succinyl-LL-2,6-diaminoheptanedioate + H2O <=> Succinate + LL-2,6-Diaminoheptanedioate (R02734, EC 3.5.1.18). Catalysed by succinyl-diaminopimelate desuccinylase: dapE (H4N61_01610).
8. LL-2,6-Diaminoheptanedioate <=> meso-2,6-Diaminoheptanedioate (R02735, EC 5.1.1.7). Catalysed by diaminopimelate epimerase: H4N61_17140.
9. meso-2,6-Diaminoheptanedioate => L-Lysine. meso-2,6-Diaminoheptanedioate <=> L-Lysine + CO2 (R00451, EC 4.1.1.20). Catalysed by diaminopimelate decarboxylase: lysA (H4N61_15705).

Reaction sequence 3
1. Phosphoenolpyruvate + D-Erythrose 4-phosphate => 2-Dehydro-3-deoxy-D-arabino-heptonate 7-phosphate. Phosphoenolpyruvate + D-Erythrose 4-phosphate + H2O <=> 2-Dehydro-3-deoxy-D-arabino-heptonate 7-phosphate + Orthophosphate (R01826, EC 2.5.1.54). Catalysed by 3-deoxy-7-phosphoheptulonate synthase: H4N61_04090, H4N61_12785.
2. 2-Dehydro-3-deoxy-D-arabino-heptonate 7-phosphate => 3-Dehydroquinate. 2-Dehydro-3-deoxy-D-arabino-heptonate 7-phosphate <=> 3-Dehydroquinate + Orthophosphate (R03083, EC 4.2.3.4). Catalysed by 3-dehydroquinate synthase: H4N61_15550.
3. 3-Dehydroquinate => 3-Dehydroshikimate. 3-Dehydroquinate <=> 3-Dehydroshikimate + H2O (R03084, EC 4.2.1.10). Catalysed by 3-dehydroquinate dehydratase II: H4N61_04410, aroQ (H4N61_08825).
4. 3-Dehydroshikimate => Shikimate. Shikimate + NADP+ <=> 3-Dehydroshikimate + NADPH + H+ (R02413, EC 1.1.1.25). Catalysed by shikimate dehydrogenase: H4N61_17285.
5. Shikimate => Shikimate 3-phosphate. ATP + Shikimate <=> ADP + Shikimate 3-phosphate (R02412, EC 2.7.1.71). Catalysed by shikimate kinase: H4N61_15555.
6. Shikimate 3-phosphate => 5-O-(1-Carboxyvinyl)-3-phosphoshikimate. Phosphoenolpyruvate + Shikimate 3-phosphate <=> Orthophosphate + 5-O-(1-Carboxyvinyl)-3-phosphoshikimate (R03460, EC 2.5.1.19). Catalysed by 3-phosphoshikimate 1-carboxyvinyltransferase: aroA (H4N61_07080).
7. 5-O-(1-Carboxyvinyl)-3-phosphoshikimate => Chorismate. 5-O-(1-Carboxyvinyl)-3-phosphoshikimate <=> Chorismate + Orthophosphate (R01714, EC 4.2.3.5). Catalysed by chorismate synthase: aroC (H4N61_02710).

Reaction sequence 4
1. Chorismate => Anthranilate. Chorismate + Ammonia <=> Anthranilate + Pyruvate + H2O (R00985, EC 4.1.3.27). Catalysed by anthranilate synthase component I: trpE (H4N61_07910); anthranilate synthase component II: H4N61_07905. Alternatively: Chorismate + L-Glutamine <=> Anthranilate + Pyruvate + L-Glutamate (R00986, EC 4.1.3.27). Catalysed by anthranilate synthase component I: trpE; anthranilate synthase component II: H4N61_07905.
2. Anthranilate => N-(5-Phospho-D-ribosyl)anthranilate. N-(5-Phospho-D-ribosyl)anthranilate + Diphosphate <=> Anthranilate + 5-Phospho-alpha-D-ribose 1-diphosphate (R01073, EC 2.4.2.18). Catalysed by anthranilate phosphoribosyltransferase: trpD (H4N61_07900).
3. N-(5-Phospho-D-ribosyl)anthranilate <=> 1-(2-Carboxyphenylamino)-1-deoxy-D-ribulose 5-phosphate (R03509, EC 5.3.1.24). Catalysed by phosphoribosylanthranilate isomerase: H4N61_17835.
4. 1-(2-Carboxyphenylamino)-1-deoxy-D-ribulose 5-phosphate => Indoleglycerol phosphate. 1-(2-Carboxyphenylamino)-1-deoxy-D-ribulose 5-phosphate <=> Indoleglycerol phosphate + CO2 + H2O (R03508, EC 4.1.1.48). Catalysed by indole-3-glycerol phosphate synthase: trpC (H4N61_07895).
5. Indoleglycerol phosphate => L-Tryptophan. L-Serine + Indoleglycerol phosphate <=> L-Tryptophan + D-Glyceraldehyde 3-phosphate + H2O (R02722, EC 4.2.1.20). Catalysed by tryptophan synthase alpha chain: H4N61_17845; tryptophan synthase beta chain: trpB (H4N61_17840).

Reaction sequence 5
1. Glycerone phosphate <=> D-Glyceraldehyde 3-phosphate. D-Glyceraldehyde 3-phosphate <=> Glycerone phosphate (R01015, EC 5.3.1.1). Catalysed by triosephosphate isomerase (TIM): H4N61_07920.
2. D-Glyceraldehyde 3-phosphate <=> 3-Phospho-D-glyceroyl phosphate. D-Glyceraldehyde 3-phosphate + Orthophosphate + NAD+ <=> 3-Phospho-D-glyceroyl phosphate + NADH + H+ (R01061, EC 1.2.1.12). Catalysed by glyceraldehyde 3-phosphate dehydrogenase (phosphorylating): gap (H4N61_13970).
3. 3-Phospho-D-glyceroyl phosphate <=> 3-Phospho-D-glycerate. ATP + 3-Phospho-D-glycerate <=> ADP + 3-Phospho-D-glyceroyl phosphate (R01512, EC 2.7.2.3). Catalysed by phosphoglycerate kinase: H4N61_13980.
4. 3-Phospho-D-glycerate <=> 2-Phospho-D-glycerate. 2-Phospho-D-glycerate <=> 3-Phospho-D-glycerate (R01518, EC 5.4.2.11). Catalysed by 2,3-bisphosphoglycerate-dependent phosphoglycerate mutase: H4N61_17385.
5. 2-Phospho-D-glycerate <=> Phosphoenolpyruvate. 2-Phospho-D-glycerate <=> Phosphoenolpyruvate + H2O (R00658, EC 4.2.1.11). Catalysed by enolase 1/2/3: eno (H4N61_07960).
6. Phosphoenolpyruvate => Pyruvate. ATP + Pyruvate <=> ADP + Phosphoenolpyruvate (R00200, EC 2.7.1.40). Catalysed by pyruvate kinase: pyk (H4N61_14840).

Reaction sequence 6
1. L-Glutamate => N-Acetyl-L-glutamate. Acetyl-CoA + L-Glutamate <=> CoA + N-Acetyl-L-glutamate (R00259, EC 2.3.1.1). Catalysed by glutamate N-acetyltransferase / amino-acid N-acetyltransferase: argJ (H4N61_15605).
2. N-Acetyl-L-glutamate => N-Acetyl-L-glutamate 5-phosphate. ATP + N-Acetyl-L-glutamate <=> ADP + N-Acetyl-L-glutamate 5-phosphate (R02649, EC 2.7.2.8). Catalysed by acetylglutamate kinase: argB (H4N61_14035).
3. N-Acetyl-L-glutamate 5-phosphate => N-Acetyl-L-glutamate 5-semialdehyde. N-Acetyl-L-glutamate 5-semialdehyde + Orthophosphate + NADP+ <=> N-Acetyl-L-glutamate 5-phosphate + NADPH + H+ (R03443, EC 1.2.1.38). Catalysed by N-acetyl-gamma-glutamyl-phosphate reductase: argC (H4N61_17195).
4. N-Acetyl-L-glutamate 5-semialdehyde => N-Acetylornithine. N-Acetylornithine + 2-Oxoglutarate <=> N-Acetyl-L-glutamate 5-semialdehyde + L-Glutamate (R02283, EC 2.6.1.11). Catalysed by acetylornithine/N-succinyldiaminopimelate aminotransferase: H4N61_01230.
5. N-Acetylornithine => L-Ornithine. N-Acetylornithine + L-Glutamate <=> L-Ornithine + N-Acetyl-L-glutamate (R02282, EC 2.3.1.35). Catalysed by glutamate N-acetyltransferase / amino-acid N-acetyltransferase: argJ.

Reaction sequence 7
1. D-Fructose 6-phosphate + D-Glyceraldehyde 3-phosphate <=> D-Erythrose 4-phosphate + D-Xylulose 5-phosphate (R01067, EC 2.2.1.1). Catalysed by transketolase: tkt (H4N61_13965).
2. D-Erythrose 4-phosphate + D-Fructose 6-phosphate <=> Sedoheptulose 7-phosphate + D-Glyceraldehyde 3-phosphate. Sedoheptulose 7-phosphate + D-Glyceraldehyde 3-phosphate <=> D-Erythrose 4-phosphate + D-Fructose 6-phosphate (R08575, EC 2.2.1.2). Catalysed by transaldolase: tal (H4N61_04235).
3. Sedoheptulose 7-phosphate + D-Glyceraldehyde 3-phosphate <=> D-Ribose 5-phosphate + D-Xylulose 5-phosphate (R01641, EC 2.2.1.1). Catalysed by transketolase: tkt.
4. D-Xylulose 5-phosphate <=> D-Ribulose 5-phosphate. D-Ribulose 5-phosphate <=> D-Xylulose 5-phosphate (R01529, EC 5.1.3.1). Catalysed by ribulose-phosphate 3-epimerase: H4N61_10965.
5. D-Ribulose 5-phosphate <=> D-Ribose 5-phosphate. D-Ribose 5-phosphate <=> D-Ribulose 5-phosphate (R01056, EC 5.3.1.6). Catalysed by ribose 5-phosphate isomerase A: rpiA (H4N61_04075).

Reaction sequence 8
1. 3-Phospho-D-glycerate <=> 3-Phosphonooxypyruvate. 3-Phospho-D-glycerate + NAD+ <=> 3-Phosphonooxypyruvate + NADH + H+ (R01513, EC 1.1.1.95). Catalysed by D-3-phosphoglycerate dehydrogenase / 2-oxoglutarate reductase: H4N61_14625.
2. 3-Phosphonooxypyruvate <=> O-Phospho-L-serine. O-Phospho-L-serine + 2-Oxoglutarate <=> 3-Phosphonooxypyruvate + L-Glutamate (R04173, EC 2.6.1.52). Catalysed by phosphoserine aminotransferase: H4N61_14620.
3. O-Phospho-L-serine => L-Serine. O-Phospho-L-serine + H2O <=> L-Serine + Orthophosphate (R00582, EC 3.1.3.3). Catalysed by phosphoserine phosphatase: serB (H4N61_11710).

Reaction sequence 9
1. Oxaloacetate + Acetyl-CoA => Citrate. Citrate + CoA <=> Acetyl-CoA + H2O + Oxaloacetate (R00351, EC 2.3.3.1, 2.3.3.5). Catalysed by citrate synthase: gltA (H4N61_07765); 2-methylcitrate synthase: prpC (H4N61_00840).
2. Citrate => Isocitrate. Citrate <=> cis-Aconitate + H2O (R01325, EC 4.2.1.3). Catalysed by aconitate hydratase A / 2-methylisocitrate dehydratase: acnA (H4N61_16395), acnA (H4N61_16795). Then: Isocitrate <=> cis-Aconitate + H2O (R01900, EC 4.2.1.3). Catalysed by aconitate hydratase A / 2-methylisocitrate dehydratase: acnA. Alternatively: Citrate <=> Isocitrate (R01324, EC 4.2.1.3). Catalysed by aconitate hydratase A / 2-methylisocitrate dehydratase: acnA.
3. Isocitrate => 2-Oxoglutarate. Isocitrate + NADP+ <=> Oxalosuccinate + NADPH + H+ (R01899, EC 1.1.1.42). Catalysed by isocitrate dehydrogenase: H4N61_11180. Then: Oxalosuccinate <=> 2-Oxoglutarate + CO2 (R00268, EC 1.1.1.42). Catalysed by isocitrate dehydrogenase: H4N61_11180. Alternatively: Isocitrate + NADP+ <=> 2-Oxoglutarate + CO2 + NADPH + H+ (R00267, EC 1.1.1.42). Catalysed by isocitrate dehydrogenase: H4N61_11180.

Reaction sequence 10
1. L-Glutamate => L-Glutamyl 5-phosphate. ATP + L-Glutamate <=> ADP + L-Glutamyl 5-phosphate (R00239, EC 2.7.2.11). Catalysed by glutamate 5-kinase: H4N61_16485.
2. L-Glutamyl 5-phosphate => L-Glutamate 5-semialdehyde. L-Glutamate 5-semialdehyde + Orthophosphate + NADP+ <=> L-Glutamyl 5-phosphate + NADPH + H+ (R03313, EC 1.2.1.41). Catalysed by glutamate-5-semialdehyde dehydrogenase: H4N61_16490.
3. L-Glutamate 5-semialdehyde => (S)-1-Pyrroline-5-carboxylate. L-Glutamate 5-semialdehyde <=> (S)-1-Pyrroline-5-carboxylate + H2O (R03314). Non-enzymatic.
4. (S)-1-Pyrroline-5-carboxylate => L-Proline. L-Proline + NADP+ <=> (S)-1-Pyrroline-5-carboxylate + NADPH + H+ (R01251, EC 1.5.1.2). Catalysed by pyrroline-5-carboxylate reductase: H4N61_12815.

Reaction sequence 11
1. Carbamoyl phosphate + L-Ornithine => L-Citrulline. Carbamoyl phosphate + L-Ornithine <=> Orthophosphate + L-Citrulline (R01398, EC 2.1.3.3). Catalysed by ornithine carbamoyltransferase: argF (H4N61_01235).
2. L-Citrulline + L-Aspartate => N-(L-Arginino)succinate. ATP + L-Citrulline + L-Aspartate <=> AMP + Diphosphate + N-(L-Arginino)succinate (R01954, EC 6.3.4.5). Catalysed by argininosuccinate synthase: argG (H4N61_05580).
3. N-(L-Arginino)succinate => L-Arginine + Fumarate. N-(L-Arginino)succinate <=> Fumarate + L-Arginine (R01086, EC 4.3.2.1). Catalysed by argininosuccinate lyase: argH (H4N61_07520), argH (H4N61_15695).

Reaction sequence 12
1. L-Serine => O-Acetyl-L-serine. L-Serine + Acetyl-CoA <=> O-Acetyl-L-serine + CoA (R00586, EC 2.3.1.30). Catalysed by serine O-acetyltransferase: cysE (H4N61_10905).
2. O-Acetyl-L-serine + Hydrogen sulfide => L-Cysteine. O-Acetyl-L-serine + Hydrogen sulfide <=> L-Cysteine + Acetate (R00897, EC 2.5.1.47). Catalysed by cysteine synthase: H4N61_06720.

Reaction sequence 13 (genes listed for only part of it)
1. L-Aspartate => 4-Phospho-L-aspartate. Reaction R00480 (H4N61_15340), as in step 1 of reaction sequence 2.
2. 4-Phospho-L-aspartate => L-Aspartate 4-semialdehyde. Reaction R02291 (H4N61_16650), as in step 2 of reaction sequence 2.
3. L-Aspartate 4-semialdehyde => L-Homoserine. L-Homoserine + NAD+ <=> L-Aspartate 4-semialdehyde + NADH + H+ (R01773, EC 1.1.1.3). Catalysed by homoserine dehydrogenase: H4N61_06135. Alternatively: L-Homoserine + NADP+ <=> L-Aspartate 4-semialdehyde + NADPH + H+ (R01775, EC 1.1.1.3). Catalysed by homoserine dehydrogenase: H4N61_06135.
4. L-Homoserine => O-Succinyl-L-homoserine. Succinyl-CoA + L-Homoserine <=> CoA + O-Succinyl-L-homoserine (R01777, EC 2.3.1.46). Catalysed by homoserine O-succinyltransferase/O-acetyltransferase: H4N61_11395.
5. O-Succinyl-L-homoserine => L-Cystathionine. Reaction R03260. No gene is listed for this step.
6. From the product of step 3: L-Homoserine => O-Phospho-L-homoserine. Reaction R01771. No gene is listed for this step.
7. O-Phospho-L-homoserine => L-Cystathionine. Reaction R13363. No gene is listed for this step.
8. L-Cystathionine => L-Homocysteine. L-Cystathionine + H2O <=> L-Homocysteine + Ammonia + Pyruvate (R01286, EC 4.4.1.13). Catalysed by cysteine-S-conjugate beta-lyase: metC (H4N61_06680).
9. L-Homocysteine => L-Methionine. 5-Methyltetrahydrofolate + L-Homocysteine <=> Tetrahydrofolate + L-Methionine (R00946, EC 2.1.1.13). Catalysed by 5-methyltetrahydrofolate--homocysteine methyltransferase: metH (H4N61_07980). Alternatively: 5-Methyltetrahydropteroyltri-L-glutamate + L-Homocysteine <=> Tetrahydropteroyltri-L-glutamate + L-Methionine (R04405, EC 2.1.1.14). Catalysed by 5-methyltetrahydropteroyltriglutamate--homocysteine methyltransferase: H4N61_05350.

Reaction sequence 14 (genes listed for only part of it)
1. 5-Phospho-alpha-D-ribose 1-diphosphate => 1-(5-Phospho-D-ribosyl)-ATP. 1-(5-Phospho-D-ribosyl)-ATP + Diphosphate <=> ATP + 5-Phospho-alpha-D-ribose 1-diphosphate (R01071, EC 2.4.2.17). Catalysed by ATP phosphoribosyltransferase: H4N61_02040; ATP phosphoribosyltransferase regulatory subunit: H4N61_02035.
2. 1-(5-Phospho-D-ribosyl)-ATP => Phosphoribosyl-AMP. 1-(5-Phospho-D-ribosyl)-ATP + H2O <=> Phosphoribosyl-AMP + Diphosphate (R04035, EC 3.6.1.31). Catalysed by phosphoribosyl-ATP pyrophosphohydrolase: H4N61_17365.
3. Phosphoribosyl-AMP => 5-(5-Phospho-D-ribosylaminoformimino)-1-(5-phosphoribosyl)-imidazole-4-carboxamide. Phosphoribosyl-AMP + H2O <=> 5-(5-Phospho-D-ribosylaminoformimino)-1-(5-phosphoribosyl)-imidazole-4-carboxamide (R04037, EC 3.5.4.19). Catalysed by phosphoribosyl-AMP cyclohydrolase: hisI (H4N61_10865).
4. 5-(5-Phospho-D-ribosylaminoformimino)-1-(5-phosphoribosyl)-imidazole-4-carboxamide <=> N-(5'-Phospho-D-1'-ribulosylformimino)-5-amino-1-(5''-phospho-D-ribosyl)-4-imidazolecarboxamide (R04640, EC 5.3.1.16). Catalysed by phosphoribosylformimino-5-aminoimidazole carboxamide ribotide isomerase: hisA (H4N61_17350).
5. N-(5'-Phospho-D-1'-ribulosylformimino)-5-amino-1-(5''-phospho-D-ribosyl)-4-imidazolecarboxamide => D-erythro-1-(Imidazol-4-yl)glycerol 3-phosphate. N-(5'-Phospho-D-1'-ribulosylformimino)-5-amino-1-(5''-phospho-D-ribosyl)-4-imidazolecarboxamide + L-Glutamine <=> D-erythro-1-(Imidazol-4-yl)glycerol 3-phosphate + 1-(5'-Phosphoribosyl)-5-amino-4-imidazolecarboxamide + L-Glutamate (R04558, EC 4.3.2.10). Catalysed by imidazole glycerol-phosphate synthase subunit HisF: hisF (H4N61_17360); imidazole glycerol-phosphate synthase subunit HisH: hisH (H4N61_17345).
6. D-erythro-1-(Imidazol-4-yl)glycerol 3-phosphate => 3-(Imidazol-4-yl)-2-oxopropyl phosphate. D-erythro-1-(Imidazol-4-yl)glycerol 3-phosphate <=> 3-(Imidazol-4-yl)-2-oxopropyl phosphate + H2O (R03457, EC 4.2.1.19). Catalysed by imidazoleglycerol-phosphate dehydratase: hisB (H4N61_17340).
7. 3-(Imidazol-4-yl)-2-oxopropyl phosphate => L-Histidinol phosphate. L-Histidinol phosphate + 2-Oxoglutarate <=> 3-(Imidazol-4-yl)-2-oxopropyl phosphate + L-Glutamate (R03243, EC 2.6.1.9). Catalysed by histidinol-phosphate aminotransferase: H4N61_11540, H4N61_15760.
8. L-Histidinol phosphate => L-Histidinol. Reaction R03013. No gene is listed for this step.
9. L-Histidinol => L-Histidinal. L-Histidinol + NAD+ <=> L-Histidinal + NADH + H+ (R03012, EC 1.1.1.23). Catalysed by histidinol dehydrogenase: hisD (H4N61_01805).
10. L-Histidinal => L-Histidine. L-Histidinal + H2O + NAD+ <=> L-Histidine + NADH + H+ (R01163, EC 1.1.1.23). Catalysed by histidinol dehydrogenase: hisD.

Reaction sequence 15 (genes listed for only part of it)
1. Pyruvate => (R)-2-Methylmalate. Reaction R07399. No gene is listed for this step.
2. (R)-2-Methylmalate => 2-Methylmaleate. (R)-2-Methylmalate <=> 2-Methylmaleate + H2O (R03896, EC 4.2.1.35). Catalysed by 3-isopropylmalate/(R)-2-methylmalate dehydratase large subunit: leuC (H4N61_16725); 3-isopropylmalate/(R)-2-methylmalate dehydratase small subunit: leuD (H4N61_17190).
3. 2-Methylmaleate => D-erythro-3-Methylmalate. 2-Methylmaleate + H2O <=> D-erythro-3-Methylmalate (R03898, EC 4.2.1.35). Catalysed by 3-isopropylmalate/(R)-2-methylmalate dehydratase large subunit: leuC; 3-isopropylmalate/(R)-2-methylmalate dehydratase small subunit: leuD.
4. D-erythro-3-Methylmalate => 2-Oxobutanoate. 2-Oxobutanoate + CO2 + NADH + H+ <=> D-erythro-3-Methylmalate + NAD+ (R00994, EC 1.1.1.85). Catalysed by 3-isopropylmalate dehydrogenase: leuB (H4N61_17170).

Further reactions
L-Threonine => 2-Oxobutanoate. L-Threonine <=> 2-Oxobutanoate + Ammonia (R00996, EC 4.3.1.19). Catalysed by threonine dehydratase: ilvA (H4N61_14040).
L-Methionine => S-Adenosyl-L-methionine. Orthophosphate + Diphosphate + S-Adenosyl-L-methionine <=> ATP + L-Methionine + H2O (R00177, EC 2.5.1.6). Catalysed by S-adenosylmethionine synthetase: H4N61_17970.
S-Adenosyl-L-homocysteine => S-Ribosyl-L-homocysteine. S-Adenosyl-L-homocysteine + H2O <=> S-Ribosyl-L-homocysteine + Adenine (R00194, EC 3.2.2.9). Catalysed by adenosylhomocysteine nucleosidase: H4N61_09645.
L-Arginine => L-Ornithine + Urea. L-Arginine + H2O <=> L-Ornithine + Urea (R00551, EC 3.5.3.1). Catalysed by arginase: rocF (H4N61_06100).
O-Phospho-L-homoserine => L-Threonine. O-Phospho-L-homoserine + H2O <=> L-Threonine + Orthophosphate (R01466, EC 4.2.3.1). Catalysed by threonine synthase: H4N61_02380.
D-Fructose 1,6-bisphosphate <=> D-Glyceraldehyde 3-phosphate. D-Fructose 1,6-bisphosphate <=> Glycerone phosphate + D-Glyceraldehyde 3-phosphate (R01068, EC 4.1.2.13). Catalysed by fructose-bisphosphate aldolase, class I: H4N61_13990.
Prephenate => Phenylpyruvate. Prephenate <=> Phenylpyruvate + H2O + CO2 (R01373, EC 4.2.1.51). Catalysed by prephenate dehydratase: H4N61_01595.
Phenylpyruvate => L-Phenylalanine. L-Phenylalanine + 2-Oxoglutarate <=> Phenylpyruvate + L-Glutamate (R00694, EC 2.6.1.1, 2.6.1.9). Catalysed by aspartate aminotransferase: H4N61_12590; aspartate aminotransferase: H4N61_01965; histidinol-phosphate aminotransferase: H4N61_11540, H4N61_15760.
Prephenate => 3-(4-Hydroxyphenyl)pyruvate. Prephenate + NAD+ <=> 3-(4-Hydroxyphenyl)pyruvate + CO2 + NADH + H+ (R01728, EC 1.3.1.12). Catalysed by cyclohexadieny/prephenate dehydrogenase: H4N61_15755.
3-(4-Hydroxyphenyl)pyruvate => L-Tyrosine. L-Tyrosine + 2-Oxoglutarate <=> 3-(4-Hydroxyphenyl)pyruvate + L-Glutamate (R00734, EC 2.6.1.1, 2.6.1.9). Catalysed by aspartate aminotransferase: H4N61_12590; aspartate aminotransferase: H4N61_01965; histidinol-phosphate aminotransferase: H4N61_11540, H4N61_15760.
L-Arogenate => L-Tyrosine. L-Arogenate + NAD+ <=> L-Tyrosine + CO2 + NADH + H+ (R00732, EC 1.3.1.43). Catalysed by cyclohexadieny/prephenate dehydrogenase: H4N61_15755.
L-Arogenate => L-Phenylalanine. L-Arogenate <=> L-Phenylalanine + H2O + CO2 (R00691, EC 4.2.1.51). Catalysed by prephenate dehydratase: H4N61_01595.
D-Ribose 5-phosphate => 5-Phospho-alpha-D-ribose 1-diphosphate. ATP + D-Ribose 5-phosphate <=> AMP + 5-Phospho-alpha-D-ribose 1-diphosphate (R01049, EC 2.7.6.1). Catalysed by ribose-phosphate pyrophosphokinase: H4N61_12845.
Pyruvate => Oxaloacetate. ATP + Pyruvate + HCO3- <=> ADP + Orthophosphate + Oxaloacetate (R00344, EC 6.4.1.1). Catalysed by pyruvate carboxylase: pyc (H4N61_15880).
3-Methyl-2-oxobutanoic acid => alpha-Isopropylmalate. alpha-Isopropylmalate + CoA <=> Acetyl-CoA + 3-Methyl-2-oxobutanoic acid + H2O (R01213, EC 2.3.3.13). Catalysed by 2-isopropylmalate synthase: H4N61_04130, H4N61_11550.
alpha-Isopropylmalate => (2R,3S)-3-Isopropylmalate. (2R,3S)-3-Isopropylmalate <=> alpha-Isopropylmalate (R10170, EC 4.2.1.33). Catalysed by 3-isopropylmalate/(R)-2-methylmalate dehydratase large subunit: leuC; 3-isopropylmalate/(R)-2-methylmalate dehydratase small subunit: leuD.
(2R,3S)-3-Isopropylmalate => 4-Methyl-2-oxopentanoate. (2R,3S)-3-Isopropylmalate + NAD+ <=> 4-Methyl-2-oxopentanoate + CO2 + NADH + H+ (R10052, EC 1.1.1.85). Catalysed by 3-isopropylmalate dehydrogenase: leuB.
L-Aspartate <=> Oxaloacetate. L-Aspartate + 2-Oxoglutarate <=> Oxaloacetate + L-Glutamate (R00355, EC 2.6.1.1). Catalysed by aspartate aminotransferase: H4N61_12590; aspartate aminotransferase: H4N61_01965.
L-Glutamate => L-Glutamine. ATP + L-Glutamate + Ammonia <=> ADP + Orthophosphate + L-Glutamine (R00253, EC 6.3.1.2). Catalysed by glutamine synthetase: glnA (H4N61_07135).
L-Glutamine => L-Glutamate. 2 L-Glutamate + NADP+ <=> L-Glutamine + 2-Oxoglutarate + NADPH + H+ (R00114, EC 1.4.1.13). Catalysed by glutamate synthase (NADPH) large chain: gltB (H4N61_15090); glutamate synthase (NADPH) small chain: H4N61_15085.
L-Threonine <=> Glycine. L-Threonine <=> Glycine + Acetaldehyde (R00751, EC 4.1.2.48). Catalysed by threonine aldolase: ltaE (H4N61_12545).
Glycine <=> L-Serine. 5,10-Methylenetetrahydrofolate + Glycine + H2O <=> Tetrahydrofolate + L-Serine (R00945, EC 2.1.2.1). Catalysed by glycine hydroxymethyltransferase: H4N61_05950.
L-Serine => Pyruvate. L-Serine <=> Pyruvate + Ammonia (R00220, EC 4.3.1.17, 4.3.1.19). Catalysed by L-serine dehydratase: H4N61_09755; threonine dehydratase: ilvA.
(S)-1-Pyrroline-5-carboxylate => L-Proline. L-Proline + NAD+ <=> (S)-1-Pyrroline-5-carboxylate + NADH + H+ (R01248, EC 1.5.1.2). Catalysed by pyrroline-5-carboxylate reductase: H4N61_12815.
O-Phospho-L-serine => L-Cysteine. O-Phospho-L-serine + Hydrogen sulfide <=> L-Cysteine + Orthophosphate (R07274, EC 2.5.1.47). Catalysed by cysteine synthase: H4N61_06720.
L-Histidinol => L-Histidine. L-Histidinol + 2 NAD+ + H2O <=> L-Histidine + 2 NADH + 2 H+ (R01158, EC 1.1.1.23). Catalysed by histidinol dehydrogenase: hisD.
L-Leucine <=> 4-Methyl-2-oxopentanoate. L-Leucine + 2-Oxoglutarate <=> 4-Methyl-2-oxopentanoate + L-Glutamate (R01090, EC 2.6.1.42). Catalysed by branched-chain amino acid aminotransferase: H4N61_12805.

Name of this pathway: Biosynthesis of amino acids - Devosia sp. MC521
KEGG pathway devo01230
Class: Pathway map

Modules complete in this genome
Valine/isoleucine biosynthesis, pyruvate => valine / 2-oxobutanoate => isoleucine (M00019)
Serine biosynthesis, glycerate-3P => serine (M00020)
Cysteine biosynthesis, serine => cysteine (M00021)
Shikimate pathway, phosphoenolpyruvate + erythrose-4P => chorismate (M00022)
Tryptophan biosynthesis, chorismate => tryptophan (M00023)
Ornithine biosynthesis, glutamate => ornithine (M00028)
Citrate cycle, first carbon oxidation, oxaloacetate => 2-oxoglutarate (M00010)
Glycolysis, core module involving three-carbon compounds (M00002)
PRPP biosynthesis, ribose-5P => PRPP (M00005)
Pentose phosphate pathway, non-oxidative phase, fructose-6P => ribose-5P (M00007)
Proline biosynthesis, glutamate => proline (M00015)
Lysine biosynthesis, succinyl-DAP pathway, aspartate => lysine (M00016)
Isoleucine biosynthesis, threonine => 2-oxobutanoate => isoleucine (M00570)
Leucine biosynthesis, 2-oxoisovalerate => 2-oxoisocaproate (M00432)
Arginine biosynthesis, ornithine => arginine (M00844)
